AGORA2 Acinetobacter baumannii AB 2007 16 25 01 7, a genome-scale metabolic model of Acinetobacter baumannii AB 2007 16 25 01 7: subsystems with one or two reactions

Polycyclic aromatic hydrocarbon degradation
- 1-Hydroxy-2-naphthoate + 2 H+ + NADH + O2 => 1,2-Naphthalenediol + CO2 + H2O + NAD+ in the cytosol. Salicylate hydroxylase (EC 1.14.13.1), encoded by B749_RS0111220 or B749_RS0109870.
- H+ + NADH + O2 + Salicylic acid, o-Hydroxybenzoic acid => Catechol + CO2 + H2O + NAD+ in the cytosol. salicylate,NADH:oxygen oxidoreductase (1-hydroxylating, decarboxylating) (EC 1.14.13.1), encoded by B749_RS0109870 or B749_RS0111220.

Carbon fixation pathways in prokaryotes
- 3-hydroxypropanoyl-CoA(4-) <=> H2O + acryloyl-CoA(4-) in the cytosol. 3-Hydroxypropionyl-CoA hydro-lyase, encoded by B749_RS0119375 or B749_RS0105250 or B749_RS0103330 or B749_RS0101645 or B749_RS0106660.

Aminobenzoate degradation
- 4-nitrophenyl phosphate(2-) + H2O => H+ + phosphate + 4-Hydroxynitrobenzene, p-Nitrophenol in the cytosol. 4-Nitrophenyl phosphate phosphohydrolase (EC 3.1.3.1, 3.1.3.2, 3.1.3.41), encoded by B749_RS0105865.

Phosphonate and phosphinate metabolism
- (2-Aminoethyl)phosphonate + Pyruvate => L-alanine + Phosphonoacetaldehyde in the cytosol. 2 aminoethylphosphonate pyruvate transaminase (EC 2.6.1.37), encoded by B749_RS0110735.

Nucleotide sugar metabolism
- dTTP + D-Glucose 1-phosphate + H+ => dTDP-glucose(2-) + Diphosphate in the cytosol. Glucose-1-Phosphate Thymidylyltransferase (EC 2.7.7.24), encoded by B749_RS0102205.
- dTDP-glucose(2-) => dTDP-4-dehydro-6-deoxy-alpha-D-glucose(2-) + H2O in the cytosol. DTDPglucose 4, 6-Dehydratase (EC 4.2.1.46), encoded by B749_RS0102195.

Galactose metabolism
- D-Glucose 1-phosphate + H+ + UTP <=> Diphosphate + UDPglucose in the cytosol. UTP-Glucose-1-Phosphate Uridylyltransferase (EC 2.7.7.9), encoded by B749_RS0102265.
- UDPglucose <=> UDP-D-galactose(2-) in the cytosol. UDPglucose 4-Epimerase (EC 5.1.3.2), encoded by B749_RS0118385 or B749_RS0102250.

tRNA Charging
- L-Glutamyl-tRNA(Glu) + H+ + NADPH => L-Glutamate 1-semialdehyde + NADP+ + tRNA (Glu) in the cytosol. glutamyl-tRNA reductase (EC 1.2.1.70), encoded by B749_RS0106940.
- ATP + L-glutamate + tRNA (Glu) => AMP + L-Glutamyl-tRNA(Glu) + Diphosphate in the cytosol. Glutamyl-tRNA synthetase (EC 6.1.1.17), encoded by B749_RS0108505.

Miscellaneous
- CO2 + H2O <=> H+ + Bicarbonate in the cytosol. Carboxylic Acid Dissociation (EC 4.2.1.1), encoded by B749_RS0101870 or B749_RS0108630.

Biosynthesis of siderophore group nonribosomal peptides
- H2O + Isochorismate => 2,3-Dihydro-2,3-dihydroxybenzoate + Pyruvate in the cytosol. isochorismatase (EC 3.3.2.1), encoded by B749_RS0109050.

Transport, extracellular
- H+ + Indolepyruvate <=> CO2 + indol-3-ylacetaldehyde in the cytosol. Indole-3-pyruvate decarboxylase (EC 4.1.1.43, 4.1.1.74), encoded by B749_RS0103815.

Aminophosphonate metabolism
- H2O + Phosphonoacetaldehyde => Acetaldehyde + phosphate in the cytosol. phosphonoacetaldehyde hydrolase (EC 3.11.1.1), encoded by B749_RS0110740.

Oxidative phosphorylation
- H2O + Diphosphate => H+ + 2 phosphate in the cytosol. Inorganic Diphosphatase (EC 3.6.1.1), encoded by B749_RS0100350.

Starch and sucrose metabolism
- D-Glucose 6-phosphate + UDPglucose => H+ + alpha,alpha-Trehalose 6-phosphate + UDP in the cytosol. alpha,alpha-trehalose-phosphate synthase (UDP-forming) (EC 2.4.1.15), encoded by B749_RS0107100.
- H2O + alpha,alpha-Trehalose 6-phosphate => phosphate + Trehalose in the cytosol. trehalose-phosphatase (EC 3.1.3.12), encoded by B749_RS0107095.